Pathway: Metabolic pathways - Phyllobacterium meliloti (part 4 of 5)
KEGG pathway pmel01100
Organism: Phyllobacterium meliloti (Prokaryotes > Bacteria > Alphaproteobacteria > Phyllobacterium)
Projected from a reference pathway through KEGG orthologs, so not all of it need apply to this organism.
Only part of this genome's gene assignments is listed here.

Further reactions:
D-Galactonate <=> 2-Dehydro-3-deoxy-D-galactonate. D-Galactonate <=> 2-Dehydro-3-deoxy-D-galactonate + H2O (R03033, EC 4.2.1.6). Catalysed by galactonate dehydratase: dgoD (LLE53_016445).
IMP <=> Inosine. IMP + H2O <=> Inosine + Orthophosphate (R01126, EC 3.1.3.5). Catalysed by 5'/3'-nucleotidase: surE.
AMP <=> Adenosine. AMP + H2O <=> Adenosine + Orthophosphate (R00183, EC 3.1.3.5). Catalysed by 5'/3'-nucleotidase: surE.
Hypoxanthine <=> Xanthine. Hypoxanthine + NAD+ + H2O <=> Xanthine + NADH + H+ (R01768, EC 1.17.1.4). Catalysed by xanthine dehydrogenase YagT iron-sulfur-binding subunit: LLE53_021105.
Thiamin monophosphate <=> Thiamine. Thiamin monophosphate + H2O <=> Thiamine + Orthophosphate (R02135, EC 3.1.3.100). Catalysed by ribosome biogenesis GTPase / thiamine phosphate phosphatase: rsgA (LLE53_019735).
L-Glutamine <=> Carbamoyl phosphate. 2 ATP + L-Glutamine + HCO3- + H2O <=> 2 ADP + Orthophosphate + L-Glutamate + Carbamoyl phosphate (R00575, EC 6.3.5.5). Catalysed by carbamoyl-phosphate synthase large subunit: carB (LLE53_001545); carbamoyl-phosphate synthase small subunit: carA (LLE53_001585).
Orotate + 5-Phospho-alpha-D-ribose 1-diphosphate <=> Orotidine 5'-phosphate. Orotidine 5'-phosphate + Diphosphate <=> Orotate + 5-Phospho-alpha-D-ribose 1-diphosphate (R01870, EC 2.4.2.10). Catalysed by orotate phosphoribosyltransferase: pyrE (LLE53_008920).
Orotidine 5'-phosphate <=> UMP. Orotidine 5'-phosphate <=> UMP + CO2 (R00965, EC 4.1.1.23). Catalysed by orotidine-5'-phosphate decarboxylase: pyrF (LLE53_014925).
7,8-Diaminononanoate <=> Dethiobiotin. ATP + 7,8-Diaminononanoate + CO2 <=> ADP + Orthophosphate + Dethiobiotin (R03182, EC 6.3.3.3). Catalysed by dethiobiotin synthetase: bioD (LLE53_018270).
Dethiobiotin <=> Biotin. Dethiobiotin + Sulfur donor + 2 S-Adenosyl-L-methionine + 2 e- + 2 H+ <=> Biotin + 2 L-Methionine + 2 5'-Deoxyadenosine (R01078, EC 2.8.1.6). Catalysed by biotin synthase: bioB (LLE53_018280).
5-Hydroxyisourate <=> 5-Hydroxy-2-oxo-4-ureido-2,5-dihydro-1H-imidazole-5-carboxylate. 5-Hydroxyisourate + H2O <=> 5-Hydroxy-2-oxo-4-ureido-2,5-dihydro-1H-imidazole-5-carboxylate (R06601, EC 3.5.2.17). Catalysed by 5-hydroxyisourate hydrolase: uraH (LLE53_010155), uraH (LLE53_019845).
5-Hydroxy-2-oxo-4-ureido-2,5-dihydro-1H-imidazole-5-carboxylate <=> (S)-Allantoin. 5-Hydroxy-2-oxo-4-ureido-2,5-dihydro-1H-imidazole-5-carboxylate <=> (S)-Allantoin + CO2 (R06604, EC 4.1.1.97). Catalysed by 2-oxo-4-hydroxy-4-carboxy-5-ureidoimidazoline decarboxylase: uraD (LLE53_010160).
(S)-Allantoin <=> Allantoate. (S)-Allantoin + H2O <=> Allantoate (R02425, EC 3.5.2.5). Catalysed by allantoinase: puuE (LLE53_010180), puuE (LLE53_019850).
Maleic acid <=> Fumarate (R01087, EC 5.2.1.1). Catalysed by maleate isomerase: eutA (LLE53_000810).
L-Serine <=> O-Acetyl-L-serine. L-Serine + Acetyl-CoA <=> O-Acetyl-L-serine + CoA (R00586, EC 2.3.1.30). Catalysed by serine O-acetyltransferase: cysE (LLE53_007260), cysE (LLE53_021085).
Indoleglycerol phosphate <=> L-Tryptophan. L-Serine + Indoleglycerol phosphate <=> L-Tryptophan + D-Glyceraldehyde 3-phosphate + H2O (R02722, EC 4.2.1.20). Catalysed by tryptophan synthase alpha chain: trpA.
(2R)-3-Sulfolactate <=> 3-Sulfopyruvate. (2R)-3-Sulfolactate + NAD+ <=> 3-Sulfopyruvate + NADH + H+ (R07136, EC 1.1.1.37). Catalysed by malate dehydrogenase: mdh.
D-Glucuronate <=> D-Fructuronate (R01482, EC 5.3.1.12). Catalysed by glucuronate isomerase: uxaC (LLE53_014870).
Homogentisate <=> 4-Maleylacetoacetate. Homogentisate + Oxygen <=> 4-Maleylacetoacetate (R02519, EC 1.13.11.5). Catalysed by homogentisate 1,2-dioxygenase: hmgA (LLE53_020285).
4-Maleylacetoacetate <=> 4-Fumarylacetoacetate (R03181, EC 5.2.1.2). Catalysed by maleylacetoacetate isomerase: maiA (LLE53_019655), maiA (LLE53_020295).
Iminoaspartate <=> Quinolinate. Quinolinate + 2 H2O + Orthophosphate <=> Iminoaspartate + Glycerone phosphate (R04292, EC 2.5.1.72). Catalysed by quinolinate synthase: nadA (LLE53_008850).
(R)-Pantoate + beta-Alanine <=> Pantothenate. ATP + (R)-Pantoate + beta-Alanine <=> AMP + Diphosphate + Pantothenate (R02473, EC 6.3.2.1). Catalysed by pantoate--beta-alanine ligase: panC (LLE53_008835).
O-Phospho-L-homoserine <=> L-Threonine. O-Phospho-L-homoserine + H2O <=> L-Threonine + Orthophosphate (R01466, EC 4.2.3.1). Catalysed by threonine synthase: thrC (LLE53_010315).
Pantothenate <=> D-4'-Phosphopantothenate. ATP + Pantothenate <=> ADP + D-4'-Phosphopantothenate (R03018, EC 2.7.1.33). Catalysed by type I pantothenate kinase: coaA (LLE53_015175).
Trimethylamine <=> 2-(Methylthio)ethanesulfonate. Trimethylamine + Coenzyme M <=> 2-(Methylthio)ethanesulfonate + Dimethylamine (R09124, EC 2.1.1.250). Catalysed by trimethylamine---corrinoid protein Co-methyltransferase: LLE53_002805.
D-Galacturonate <=> D-Tagaturonate (R01983, EC 5.3.1.12). Catalysed by glucuronate isomerase: uxaC.
GTP <=> (8S)-3',8-Cyclo-7,8-dihydroguanosine 5'-triphosphate. GTP + S-Adenosyl-L-methionine + Reduced acceptor <=> (8S)-3',8-Cyclo-7,8-dihydroguanosine 5'-triphosphate + 5'-Deoxyadenosine + L-Methionine + Acceptor (R09394, EC 4.1.99.22). Catalysed by GTP 3',8-cyclase: moaA (LLE53_003275).
(8S)-3',8-Cyclo-7,8-dihydroguanosine 5'-triphosphate <=> Precursor Z. (8S)-3',8-Cyclo-7,8-dihydroguanosine 5'-triphosphate + H2O <=> Precursor Z + Diphosphate (R11372, EC 4.6.1.17). Catalysed by cyclic pyranopterin monophosphate synthase: moaC (LLE53_006620).
Molybdopterin <=> Adenylated molybdopterin. ATP + Molybdopterin <=> Diphosphate + Adenylated molybdopterin (R09726, EC 2.7.7.75). Catalysed by molybdopterin adenylyltransferase: moaB (LLE53_010705).
8-Amino-7-(carboxyamino)nonanoate <=> Dethiobiotin. 8-Amino-7-(carboxyamino)nonanoate + ATP <=> Dethiobiotin + ADP + Orthophosphate (R12934, EC 6.3.3.3). Catalysed by dethiobiotin synthetase: bioD.
1D-myo-Inositol 3-phosphate <=> myo-Inositol. 1D-myo-Inositol 3-phosphate + H2O <=> myo-Inositol + Orthophosphate (R01187, EC 3.1.3.25). Catalysed by myo-inositol-1(or 4)-monophosphatase: LLE53_001830, LLE53_011170, LLE53_017130.
6-Phospho-D-gluconate <=> 2-Dehydro-3-deoxy-6-phospho-D-gluconate. 6-Phospho-D-gluconate <=> 2-Dehydro-3-deoxy-6-phospho-D-gluconate + H2O (R02036, EC 4.2.1.12). Catalysed by phosphogluconate dehydratase: edd (LLE53_011640).
L-Glutamate <=> L-Glutamyl 5-phosphate. ATP + L-Glutamate <=> ADP + L-Glutamyl 5-phosphate (R00239, EC 2.7.2.11). Catalysed by glutamate 5-kinase: proB (LLE53_016545).
Sulfate <=> Adenylyl sulfate. ATP + Sulfate <=> Diphosphate + Adenylyl sulfate (R00529, EC 2.7.7.4). Catalysed by bifunctional enzyme CysN/CysC: cysN (LLE53_010060); sulfate adenylyltransferase subunit 2: cysD (LLE53_010065).
Adenylyl sulfate <=> 3'-Phosphoadenylyl sulfate. ATP + Adenylyl sulfate <=> ADP + 3'-Phosphoadenylyl sulfate (R00509, EC 2.7.1.25). Catalysed by bifunctional enzyme CysN/CysC: cysN.
UDP-alpha-D-galactose <=> UDP-glucose. UDP-glucose <=> UDP-alpha-D-galactose (R00291, EC 5.1.3.2). Catalysed by UDP-glucose 4-epimerase: galE (LLE53_011870), galE (LLE53_018950).
2-Oxo-2,3-dihydrofuran-5-acetate <=> 3-Oxoadipate. 2-Oxo-2,3-dihydrofuran-5-acetate + H2O <=> 3-Oxoadipate (R02991, EC 3.1.1.24). Catalysed by 3-oxoadipate enol-lactonase: pcaD (LLE53_018905).
N-Acetylmuramate <=> N-Acetylmuramic acid alpha-1-phosphate. N-Acetylmuramate + ATP <=> N-Acetylmuramic acid alpha-1-phosphate + ADP (R11024, EC 2.7.1.221). Catalysed by N-acetylmuramate 1-kinase: tsaE (LLE53_015080).
4-Aminobutanoate <=> Succinate semialdehyde. 4-Aminobutanoate + 2-Oxoglutarate <=> Succinate semialdehyde + L-Glutamate (R01648, EC 2.6.1.19). Catalysed by 4-aminobutyrate aminotransferase / (S)-3-amino-2-methylpropionate transaminase / 5-aminovalerate transaminase: LLE53_006105.
Isocitrate <=> Citrate. Citrate <=> Isocitrate (R01324, EC 4.2.1.3). Catalysed by aconitate hydratase A / 2-methylisocitrate dehydratase: acnA.
gamma-L-Glutamyl-L-cysteine <=> Glutathione. ATP + gamma-L-Glutamyl-L-cysteine + Glycine <=> ADP + Orthophosphate + Glutathione (R00497, EC 6.3.2.3). Catalysed by glutathione synthase: gshB (LLE53_014890).
D-Glucose 1-phosphate <=> D-Glucose 6-phosphate (R08639, EC 5.4.2.2). Catalysed by phosphoglucomutase: LLE53_013310.
Hexadecanoic acid <=> Palmitoyl-CoA. ATP + Hexadecanoic acid + CoA <=> AMP + Palmitoyl-CoA + Diphosphate (R01280, EC 6.2.1.3). Catalysed by long-chain-fatty-acid---CoA ligase: LLE53_014410.
Ubiquinone + NADH + H+ => Ubiquinol + NAD+. Ubiquinone + NADH + H+ + 4 H+ <=> Ubiquinol + NAD+ + 4 H+ (R11945, EC 7.1.1.2). Catalysed by NADH-quinone oxidoreductase subunit A: LLE53_007645; NADH-quinone oxidoreductase subunit F: nuoF (LLE53_007615); NADH-quinone oxidoreductase subunit G: nuoG (LLE53_007600); NADH-quinone oxidoreductase subunit H: nuoH (LLE53_007595); NADH-quinone oxidoreductase subunit I: nuoI (LLE53_007590); NADH-quinone oxidoreductase subunit K: nuoK (LLE53_007580); NADH-quinone oxidoreductase subunit L: nuoL (LLE53_007575); NADH-quinone oxidoreductase subunit M: LLE53_007570; NADH-quinone oxidoreductase subunit N: nuoN (LLE53_007565).
2-Oxoadipate <=> Glutaryl-CoA. 2-Oxoadipate + CoA + NAD+ <=> Glutaryl-CoA + CO2 + NADH + H+ (R01933, EC 1.2.1.-). Catalysed by dihydrolipoyl dehydrogenase: lpdA; 2-oxoglutarate dehydrogenase E2 component (dihydrolipoamide succinyltransferase): odhB.
Malonyl-[acyl-carrier protein] + Hexadecanoyl-[acp] <=> 3-Oxostearoyl-[acp]. Hexadecanoyl-[acp] + Malonyl-[acyl-carrier protein] <=> 3-Oxostearoyl-[acp] + Acyl-carrier protein + CO2 (R07762, EC 2.3.1.179, 2.3.1.41). Catalysed by 3-oxoacyl-[acyl-carrier-protein] synthase I: fabB; 3-oxoacyl-[acyl-carrier-protein] synthase II: fabF.
3-Oxostearoyl-[acp] <=> (3R)-3-Hydroxyoctadecanoyl-[acyl-carrier protein]. 3-Oxostearoyl-[acp] + NADPH + H+ <=> (3R)-3-Hydroxyoctadecanoyl-[acyl-carrier protein] + NADP+ (R07763, EC 1.1.1.100). Catalysed by 3-oxoacyl-[acyl-carrier protein] reductase: LLE53_014085, LLE53_015955.
(2E)-Octadecenoyl-[acp] <=> Octadecanoyl-[acyl-carrier protein]. (2E)-Octadecenoyl-[acp] + NADH + H+ <=> Octadecanoyl-[acyl-carrier protein] + NAD+ (R07765, EC 1.3.1.9). Catalysed by enoyl-[acyl-carrier protein] reductase I: fabI.
Retinol <=> Retinal. Retinol + NAD+ <=> Retinal + NADH + H+ (R02124, EC 1.1.1.1). Catalysed by S-(hydroxymethyl)glutathione dehydrogenase / alcohol dehydrogenase: LLE53_013280.
CoA <=> Acyl-carrier protein. CoA + Apo-[acyl-carrier protein] <=> Adenosine 3',5'-bisphosphate + Acyl-carrier protein (R01625, EC 2.7.8.7). Catalysed by holo-[acyl-carrier protein] synthase: acpS (LLE53_008910).
Pantetheine 4'-phosphate <=> Dephospho-CoA. Dephospho-CoA + H2O <=> Pantetheine 4'-phosphate + AMP (R03036, EC 3.6.1.9). Catalysed by nucleoside triphosphate diphosphatase: mazG (LLE53_006265).
Acetoacetyl-CoA <=> Acetoacetate. Succinyl-CoA + Acetoacetate <=> Succinate + Acetoacetyl-CoA (R00410, EC 2.8.3.5). Catalysed by 3-oxoacid CoA-transferase subunit B: LLE53_021955.
Poly-beta-hydroxybutyrate <=> (R)-3-((R)-3-Hydroxybutanoyloxy)butanoate. Poly-beta-hydroxybutyrate + H2O <=> Poly[(R)-3-hydroxybutanoate]x + (R)-3-((R)-3-Hydroxybutanoyloxy)butanoate (R05118, EC 3.1.1.75). Catalysed by poly(3-hydroxybutyrate) depolymerase: phaZ (LLE53_014915).
3-Oxopropanoate <=> beta-Alanine. L-Alanine + 3-Oxopropanoate <=> Pyruvate + beta-Alanine (R00907, EC 2.6.1.18). Catalysed by beta-alanine--pyruvate transaminase: LLE53_014470.
3-Oxopropanoate <=> beta-Alanine. beta-Alanine + 2-Oxoglutarate <=> 3-Oxopropanoate + L-Glutamate (R00908, EC 2.6.1.19). Catalysed by 4-aminobutyrate aminotransferase / (S)-3-amino-2-methylpropionate transaminase / 5-aminovalerate transaminase: LLE53_006105.
L-Glutamate <=> L-Glutamine. L-Glutamine + H2O <=> L-Glutamate + Ammonia (R00256, EC 3.5.1.2, 6.3.5.5). Catalysed by glutaminase: LLE53_003625; carbamoyl-phosphate synthase large subunit: carB; carbamoyl-phosphate synthase small subunit: carA; phosphoribosylformylglycinamidine synthase subunit PurQ / glutaminase: purQ.
2-Oxoglutarate <=> L-Glutamate. 2 L-Glutamate + NADP+ <=> L-Glutamine + 2-Oxoglutarate + NADPH + H+ (R00114, EC 1.4.1.13). Catalysed by glutamate synthase (NADPH) large chain: gltB.
L-Glutamate <=> (S)-1-Pyrroline-5-carboxylate. (S)-1-Pyrroline-5-carboxylate + NAD+ + 2 H2O <=> L-Glutamate + NADH + H+ (R00707, EC 1.2.1.88). Catalysed by RHH-type transcriptional regulator, proline utilization regulon repressor / proline dehydrogenase / delta 1-pyrroline-5-carboxylate dehydrogenase: putA.
2-Oxoglutarate <=> L-Glutamate. L-Glutamate + NAD+ + H2O <=> 2-Oxoglutarate + Ammonia + NADH + H+ (R00243, EC 1.4.1.2). Catalysed by glutamate dehydrogenase: LLE53_016030.
Glyoxylate <=> 2-Hydroxy-3-oxopropanoate. 2 Glyoxylate <=> 2-Hydroxy-3-oxopropanoate + CO2 (R00013, EC 4.1.1.47). Catalysed by tartronate-semialdehyde synthase: gcl (LLE53_018170).
L-erythro-4-Hydroxyglutamate <=> L-1-Pyrroline-3-hydroxy-5-carboxylate. L-1-Pyrroline-3-hydroxy-5-carboxylate + NAD+ + 2 H2O <=> L-erythro-4-Hydroxyglutamate + NADH + H+ (R04444, EC 1.2.1.88). Catalysed by RHH-type transcriptional regulator, proline utilization regulon repressor / proline dehydrogenase / delta 1-pyrroline-5-carboxylate dehydrogenase: putA.
L-erythro-4-Hydroxyglutamate <=> L-1-Pyrroline-3-hydroxy-5-carboxylate. L-1-Pyrroline-3-hydroxy-5-carboxylate + NADP+ + 2 H2O <=> L-erythro-4-Hydroxyglutamate + NADPH + H+ (R04445, EC 1.2.1.88). Catalysed by RHH-type transcriptional regulator, proline utilization regulon repressor / proline dehydrogenase / delta 1-pyrroline-5-carboxylate dehydrogenase: putA.
L-erythro-4-Hydroxyglutamate <=> L-4-Hydroxyglutamate semialdehyde. L-erythro-4-Hydroxyglutamate + NADH + H+ <=> L-4-Hydroxyglutamate semialdehyde + NAD+ + H2O (R05051, EC 1.2.1.88). Catalysed by RHH-type transcriptional regulator, proline utilization regulon repressor / proline dehydrogenase / delta 1-pyrroline-5-carboxylate dehydrogenase: putA.
Glyoxylate <=> Glycolate. Glycolate + Acceptor <=> Glyoxylate + Reduced acceptor (R00476, EC 1.1.99.14). Catalysed by glycolate dehydrogenase iron-sulfur subunit: glcF.
Pyridoxine <=> Pyridoxine phosphate. ATP + Pyridoxine <=> ADP + Pyridoxine phosphate (R01909, EC 2.7.1.35). Catalysed by pyridoxine kinase: pdxY (LLE53_016005).
Hydroxypyruvate <=> 2-Hydroxy-3-oxopropanoate (R01394, EC 5.3.1.22). Catalysed by hydroxypyruvate isomerase: LLE53_019270.
L-Threonine <=> L-2-Amino-3-oxobutanoic acid. L-Threonine + NAD+ <=> L-2-Amino-3-oxobutanoic acid + NADH + H+ (R01465, EC 1.1.1.103). Catalysed by threonine 3-dehydrogenase: tdh (LLE53_021710).
Acetate <=> Acetyl adenylate. ATP + Acetate <=> Diphosphate + Acetyl adenylate (R00316, EC 6.2.1.1). Catalysed by acetyl-CoA synthetase: acs.
Acetyl adenylate <=> Acetyl-CoA. Acetyl adenylate + CoA <=> AMP + Acetyl-CoA (R00236, EC 6.2.1.1). Catalysed by acetyl-CoA synthetase: acs.
Phosphonoacetate <=> Acetate. Phosphonoacetate + H2O <=> Acetate + Orthophosphate (R00318, EC 3.11.1.2). Catalysed by phosphonoacetate hydrolase: phnA (LLE53_023060).
Methylphosphonate <=> alpha-D-Ribose 1-methylphosphonate 5-triphosphate. ATP + Methylphosphonate <=> alpha-D-Ribose 1-methylphosphonate 5-triphosphate + Adenine (R10185, EC 2.7.8.37). Catalysed by alpha-D-ribose 1-methylphosphonate 5-triphosphate synthase subunit PhnL: phnL (LLE53_003105); alpha-D-ribose 1-methylphosphonate 5-triphosphate synthase subunit PhnH: phnH (LLE53_003085); alpha-D-ribose 1-methylphosphonate 5-triphosphate synthase subunit PhnG: phnG (LLE53_003080).
D-Ribose 1,5-bisphosphate <=> 5-Phospho-alpha-D-ribose 1-diphosphate. D-Ribose 1,5-bisphosphate + ATP <=> 5-Phospho-alpha-D-ribose 1-diphosphate + ADP (R06836, EC 2.7.4.23). Catalysed by ribose 1,5-bisphosphokinase: phnN (LLE53_003145).
(S)-Lactate <=> Lactoyl-CoA. Lactoyl-CoA + Propanoate <=> (S)-Lactate + Propanoyl-CoA (R01449, EC 2.8.3.1). Catalysed by propionate CoA-transferase: LLE53_014200.
Pyruvate <=> Acetyl-CoA. Pyruvate + CoA + NAD+ <=> Acetyl-CoA + CO2 + NADH + H+ (R00209, EC 1.2.1.104). Catalysed by pyruvate dehydrogenase E1 component subunit alpha: pdhA (LLE53_006550); dihydrolipoyl dehydrogenase: lpdA.
Pyruvate <=> Mercaptopyruvate. Mercaptopyruvate + Thioredoxin <=> Hydrogen sulfide + Pyruvate + Thioredoxin disulfide (R03105, EC 2.8.1.2). Catalysed by thiosulfate/3-mercaptopyruvate sulfurtransferase: sseA (LLE53_004285).
L-Cysteine + [Enzyme]-cysteine <=> [Enzyme]-S-sulfanylcysteine. [Enzyme]-cysteine + L-Cysteine <=> [Enzyme]-S-sulfanylcysteine + L-Alanine (R07460, EC 2.8.1.7). Catalysed by cysteine desulfurase: LLE53_005270.
Phosphoenolpyruvate <=> Pyruvate. Nucleoside triphosphate + Pyruvate <=> NDP + Phosphoenolpyruvate (R02320, EC 2.7.1.40). Catalysed by pyruvate kinase: pyk.
2-Oxoglutarate <=> Succinyl-CoA. 2-Oxoglutarate + CoA + NAD+ <=> Succinyl-CoA + CO2 + NADH + H+ (R08549, EC 1.2.1.105). Catalysed by dihydrolipoyl dehydrogenase: lpdA; 2-oxoglutarate dehydrogenase E2 component (dihydrolipoamide succinyltransferase): odhB.
D-Glutamate <=> D-Glutamine. D-Glutamine + H2O <=> D-Glutamate + Ammonia (R01579, EC 3.5.1.2). Catalysed by glutaminase: LLE53_003625; phosphoribosylformylglycinamidine synthase subunit PurQ / glutaminase: purQ.
2-Methylpropanoyl-CoA <=> 2-Methylprop-2-enoyl-CoA. 2-Methylpropanoyl-CoA + Acceptor <=> 2-Methylprop-2-enoyl-CoA + Reduced acceptor (R02661, EC 1.3.8.7). Catalysed by acyl-CoA dehydrogenase: LLE53_006935, LLE53_023805.
2-Methylprop-2-enoyl-CoA <=> (S)-3-Hydroxyisobutyryl-CoA. 2-Methylprop-2-enoyl-CoA + H2O <=> (S)-3-Hydroxyisobutyryl-CoA (R04224, EC 4.2.1.17). Catalysed by enoyl-CoA hydratase: LLE53_023780.
(S)-3-Hydroxyisobutyrate <=> (S)-Methylmalonate semialdehyde. (S)-3-Hydroxyisobutyrate + NAD+ <=> (S)-Methylmalonate semialdehyde + NADH + H+ (R05066, EC 1.1.1.31). Catalysed by 3-hydroxyisobutyrate dehydrogenase: mmsB (LLE53_002880).
(S)-Methylmalonate semialdehyde <=> L-3-Aminoisobutanoate. L-Alanine + (S)-Methylmalonate semialdehyde <=> Pyruvate + L-3-Aminoisobutanoate (R04187, EC 2.6.1.18). Catalysed by beta-alanine--pyruvate transaminase: LLE53_014470.
(S)-Methylmalonate semialdehyde <=> L-3-Aminoisobutanoate. L-3-Aminoisobutanoate + 2-Oxoglutarate <=> (S)-Methylmalonate semialdehyde + L-Glutamate (R04188, EC 2.6.1.22). Catalysed by 4-aminobutyrate aminotransferase / (S)-3-amino-2-methylpropionate transaminase / 5-aminovalerate transaminase: LLE53_006105.
L-Phenylalanine <=> L-Tyrosine. Tetrahydrobiopterin + L-Phenylalanine + Oxygen <=> Dihydrobiopterin + L-Tyrosine + H2O (R01795, EC 1.14.16.1). Catalysed by phenylalanine-4-hydroxylase: phhA (LLE53_012900).
Itaconate <=> Itaconyl-CoA. ATP + Itaconate + CoA <=> ADP + Orthophosphate + Itaconyl-CoA (R02404, EC 6.2.1.5). Catalysed by succinyl-CoA synthetase alpha subunit: sucD; succinyl-CoA synthetase beta subunit: sucC.
2-Deoxy-5-keto-D-gluconic acid 6-phosphate <=> 2-Deoxy-5-keto-D-gluconic acid. 2-Deoxy-5-keto-D-gluconic acid + ATP <=> 2-Deoxy-5-keto-D-gluconic acid 6-phosphate + ADP (R05661, EC 2.7.1.92). Catalysed by 5-dehydro-2-deoxygluconokinase: iolC (LLE53_000690).
GTP <=> GMP. GTP + H2O <=> GMP + Diphosphate (R00426, EC 3.6.1.9). Catalysed by nucleoside triphosphate diphosphatase: mazG.
GTP <=> Guanosine 3'-diphosphate 5'-triphosphate. ATP + GTP <=> AMP + Guanosine 3'-diphosphate 5'-triphosphate (R00429, EC 2.7.6.5). Catalysed by GTP diphosphokinase / guanosine-3',5'-bis(diphosphate) 3'-diphosphatase: LLE53_008925.
Guanosine 3',5'-bis(diphosphate) <=> GDP. Guanosine 3',5'-bis(diphosphate) + H2O <=> GDP + Diphosphate (R00336, EC 3.1.7.2). Catalysed by GTP diphosphokinase / guanosine-3',5'-bis(diphosphate) 3'-diphosphatase: LLE53_008925.
GDP <=> GTP. GTP + Pyruvate <=> GDP + Phosphoenolpyruvate (R00430, EC 2.7.1.40). Catalysed by pyruvate kinase: pyk.
GTP <=> 3',5'-Cyclic GMP. GTP <=> 3',5'-Cyclic GMP + Diphosphate (R00434, EC 4.6.1.1). Catalysed by adenylate cyclase: LLE53_001595, LLE53_017920, LLE53_019045, LLE53_019085, LLE53_023940.
Guanine <=> GMP. GMP + Diphosphate <=> Guanine + 5-Phospho-alpha-D-ribose 1-diphosphate (R01229, EC 2.4.2.22, 2.4.2.8). Catalysed by hypoxanthine phosphoribosyltransferase: hpt (LLE53_017790); xanthine phosphoribosyltransferase: gpt (LLE53_004190).
Xanthine <=> Xanthosine 5'-phosphate. Xanthosine 5'-phosphate + Diphosphate <=> Xanthine + 5-Phospho-alpha-D-ribose 1-diphosphate (R02142, EC 2.4.2.22, 2.4.2.8). Catalysed by hypoxanthine phosphoribosyltransferase: hpt; xanthine phosphoribosyltransferase: gpt.
Xanthosine 5'-phosphate <=> Xanthosine. Xanthosine 5'-phosphate + H2O <=> Xanthosine + Orthophosphate (R02719, EC 3.1.3.5). Catalysed by 5'/3'-nucleotidase: surE.
dGTP <=> dGMP. dGTP + H2O <=> dGMP + Diphosphate (R01855, EC 3.6.1.-). Catalysed by XTP/dITP diphosphohydrolase: rdgB (LLE53_014585).
Deoxyguanosine <=> dGMP. dGMP + H2O <=> Deoxyguanosine + Orthophosphate (R01968, EC 3.1.3.5). Catalysed by 5'/3'-nucleotidase: surE.
Tetrahydrofolate <=> 10-Formyltetrahydrofolate. 10-Formyltetrahydrofolate + H2O <=> Formate + Tetrahydrofolate (R00944, EC 3.5.1.10). Catalysed by formyltetrahydrofolate deformylase: purU (LLE53_000625), purU (LLE53_017435).
Tetrahydrofolate <=> 10-Formyltetrahydrofolate. L-Methionyl-tRNA + 10-Formyltetrahydrofolate <=> Tetrahydrofolate + N-Formylmethionyl-tRNA (R03940, EC 2.1.2.9). Catalysed by methionyl-tRNA formyltransferase: fmt (LLE53_012840).
Tetrahydrofolate <=> 5,10-Methenyltetrahydrofolate. 5'-Phosphoribosylglycinamide + 5,10-Methenyltetrahydrofolate + H2O <=> 5'-Phosphoribosyl-N-formylglycinamide + Tetrahydrofolate (R04326, EC 2.1.2.2). Catalysed by phosphoribosylglycinamide formyltransferase 1: purN.
Thiosulfate <=> Sulfite. Thiosulfate + Cyanide ion <=> Sulfite + Thiocyanate (R01931, EC 2.8.1.1). Catalysed by thiosulfate/3-mercaptopyruvate sulfurtransferase: sseA.
ATP <=> AMP. ATP + H2O <=> AMP + Diphosphate (R00087, EC 3.6.1.9). Catalysed by nucleoside triphosphate diphosphatase: mazG.
ATP <=> 3',5'-Cyclic AMP. ATP <=> 3',5'-Cyclic AMP + Diphosphate (R00089, EC 4.6.1.1). Catalysed by adenylate cyclase: LLE53_001595, LLE53_017920, LLE53_019045, LLE53_019085, LLE53_023940.
3',5'-Cyclic AMP <=> AMP. 3',5'-Cyclic AMP + H2O <=> AMP (R00191, EC 3.1.4.53). Catalysed by 3',5'-cyclic-AMP phosphodiesterase: LLE53_020055.
dATP <=> dADP. dATP + Pyruvate <=> dADP + Phosphoenolpyruvate (R01138, EC 2.7.1.40). Catalysed by pyruvate kinase: pyk.
dAMP <=> Deoxyadenosine. dAMP + H2O <=> Deoxyadenosine + Orthophosphate (R02088, EC 3.1.3.5). Catalysed by 5'/3'-nucleotidase: surE.
Methanesulfonic acid <=> Sulfite. Methanesulfonic acid + Reduced FMN + Oxygen <=> FMN + Sulfite + H2O + Formaldehyde (R10206, EC 1.14.14.34, 1.14.14.5). Catalysed by alkanesulfonate monooxygenase: ssuD (LLE53_016140).
Cob(I)yrinate a,c diamide <=> Adenosyl cobyrinate a,c diamide. Cob(I)yrinate a,c diamide + ATP <=> Adenosyl cobyrinate a,c diamide + Triphosphate (R05220, EC 2.5.1.17). Catalysed by cob(I)alamin adenosyltransferase: cobO.
Hypoxanthine <=> Adenine. Adenine + H2O <=> Hypoxanthine + Ammonia (R01244, EC 3.5.4.2). Catalysed by adenine deaminase: ade (LLE53_004235).
IMP <=> Hypoxanthine. IMP + Diphosphate <=> Hypoxanthine + 5-Phospho-alpha-D-ribose 1-diphosphate (R01132, EC 2.4.2.8). Catalysed by hypoxanthine phosphoribosyltransferase: hpt.
Dimethylallyl diphosphate <=> tRNA containing 6-isopentenyladenosine. Dimethylallyl diphosphate + tRNA adenine <=> Diphosphate + tRNA containing 6-isopentenyladenosine (R01122, EC 2.5.1.75). Catalysed by tRNA dimethylallyltransferase: miaA (LLE53_002440).
3-Methyl-2-oxobutanoic acid <=> [Dihydrolipoyllysine-residue (2-methylpropanoyl)transferase] S-(2-methylpropanoyl)dihydrolipoyllysine. 3-Methyl-2-oxobutanoic acid + Enzyme N6-(lipoyl)lysine <=> [Dihydrolipoyllysine-residue (2-methylpropanoyl)transferase] S-(2-methylpropanoyl)dihydrolipoyllysine + CO2 (R01701, EC 1.2.4.4). Catalysed by 2-oxoisovalerate dehydrogenase E1 component subunit alpha: LLE53_007140.
2-Oxobutanoate <=> 2-(alpha-Hydroxypropyl)thiamine diphosphate. 2-Oxobutanoate + Thiamin diphosphate <=> 2-(alpha-Hydroxypropyl)thiamine diphosphate + CO2 (R10996, EC 1.2.4.4). Catalysed by 2-oxoisovalerate dehydrogenase E1 component subunit alpha: LLE53_007140.
2-(alpha-Hydroxypropyl)thiamine diphosphate <=> Enzyme N6-(S-propyldihydrolipoyl)lysine. 2-(alpha-Hydroxypropyl)thiamine diphosphate + Enzyme N6-(lipoyl)lysine <=> Enzyme N6-(S-propyldihydrolipoyl)lysine + Thiamin diphosphate (R10997, EC 1.2.4.4). Catalysed by 2-oxoisovalerate dehydrogenase E1 component subunit alpha: LLE53_007140.
(S)-3-Methyl-2-oxopentanoic acid <=> [Dihydrolipoyllysine-residue (2-methylpropanoyl)transferase] S-(2-methylbutanoyl)dihydrolipoyllysine. (S)-3-Methyl-2-oxopentanoic acid + Enzyme N6-(lipoyl)lysine <=> [Dihydrolipoyllysine-residue (2-methylpropanoyl)transferase] S-(2-methylbutanoyl)dihydrolipoyllysine + CO2 (R04225, EC 1.2.4.4). Catalysed by 2-oxoisovalerate dehydrogenase E1 component subunit alpha: LLE53_007140.
alpha-D-Glucose <=> D-Fructose (R00878, EC 5.3.1.5). Catalysed by xylose isomerase: xylA (LLE53_013605).
D-Fructose 1-phosphate <=> Glycerone phosphate. D-Fructose 1-phosphate <=> Glycerone phosphate + D-Glyceraldehyde (R02568, EC 4.1.2.13). Catalysed by fructose-bisphosphate aldolase, class I: LLE53_016805; fructose-bisphosphate aldolase, class II: fba.
D-Mannose <=> D-Mannose 6-phosphate. Protein N(pi)-phospho-L-histidine + D-Mannose <=> Protein histidine + D-Mannose 6-phosphate (R02630, EC 2.7.1.191). Catalysed by mannose PTS system EIIA component: LLE53_015105.
beta-D-Glucose <=> beta-D-Glucose 6-phosphate. ATP + beta-D-Glucose <=> ADP + beta-D-Glucose 6-phosphate (R01600, EC 2.7.1.2). Catalysed by glucokinase: LLE53_014800.
CTP <=> CMP. CTP + H2O <=> CMP + Diphosphate (R00515, EC 3.6.1.9). Catalysed by nucleoside triphosphate diphosphatase: mazG.
CMP <=> Cytidine. CMP + H2O <=> Cytidine + Orthophosphate (R00511, EC 3.1.3.5). Catalysed by 5'/3'-nucleotidase: surE.
CDP <=> CMP. ATP + CMP <=> ADP + CDP (R00512, EC 2.7.4.25). Catalysed by CMP/dCMP kinase: cmk (LLE53_014720).
dUDP <=> dUMP. ATP + dUMP <=> ADP + dUDP (R02098, EC 2.7.4.9). Catalysed by dTMP kinase: tmk.
L-Serine <=> 5,10-Methylenetetrahydromethanopterin. L-Serine + 5,6,7,8-Tetrahydromethanopterin <=> 5,10-Methylenetetrahydromethanopterin + Glycine + H2O (R09099, EC 2.1.2.1). Catalysed by glycine hydroxymethyltransferase: LLE53_008050.
N-Acetyl-D-glucosamine <=> N-Acetyl-alpha-D-glucosamine 1-phosphate. N-Acetyl-D-glucosamine + ATP <=> N-Acetyl-alpha-D-glucosamine 1-phosphate + ADP (R08968, EC 2.7.1.162, 2.7.1.-). Catalysed by N-acetylmuramate 1-kinase: tsaE.
Uroporphyrinogen I <=> Coproporphyrinogen I. Uroporphyrinogen I <=> Coproporphyrinogen I + 4 CO2 (R04972, EC 4.1.1.37). Catalysed by uroporphyrinogen decarboxylase: hemE.
Heme <=> Heme O. Heme + H2O + trans,trans-Farnesyl diphosphate <=> Heme O + Diphosphate (R07411, EC 2.5.1.141). Catalysed by heme o synthase: cyoE (LLE53_010400).
alpha-D-Ribose 1-phosphate <=> D-Ribose 5-phosphate (R01057, EC 5.4.2.2). Catalysed by phosphoglucomutase: LLE53_013310.
UMP <=> UTP. UTP + H2O <=> UMP + Diphosphate (R00662, EC 3.6.1.9). Catalysed by nucleoside triphosphate diphosphatase: mazG.
UMP <=> Uridine. UMP + H2O <=> Uridine + Orthophosphate (R00963, EC 3.1.3.5). Catalysed by 5'/3'-nucleotidase: surE.
UMP <=> Uracil. UMP + Diphosphate <=> Uracil + 5-Phospho-alpha-D-ribose 1-diphosphate (R00966, EC 2.4.2.9). Catalysed by uracil phosphoribosyltransferase: upp (LLE53_013955).
